A KEGG organism pathway
Organism: Aliivibrio wodanis (Prokaryotes > Bacteria > other Gammaproteobacteria > Aliivibrio) (part 2 of 3)
Derived from the reference map by orthology, which does not show that the pathway is active here.

Reaction sequence 15 (genes listed for only part of it)
(9) (R)-2,3-Dihydroxy-3-methylpentanoate <=> (S)-3-Methyl-2-oxopentanoic acid. (R)-2,3-Dihydroxy-3-methylpentanoate <=> (S)-3-Methyl-2-oxopentanoic acid + H2O (R05070, EC 4.2.1.9). Catalysed by dihydroxy-acid dehydratase: ilvD.
(10) (S)-3-Methyl-2-oxopentanoic acid <=> L-Isoleucine. Reaction R02199. No gene is listed for this step.

Reaction sequence 16 (genes listed for only part of it)
(1) GTP <=> 2,5-Diamino-6-(5-phospho-D-ribosylamino)pyrimidin-4(3H)-one. GTP + 4 H2O <=> Formate + 2,5-Diamino-6-(5-phospho-D-ribosylamino)pyrimidin-4(3H)-one + 2 Orthophosphate (R00425, EC 3.5.4.25). Catalysed by GTP cyclohydrolase II: ribA (AWOD_I_1182); 3,4-dihydroxy 2-butanone 4-phosphate synthase / GTP cyclohydrolase II: ribBA (AWOD_I_0671).
(2) 2,5-Diamino-6-(5-phospho-D-ribosylamino)pyrimidin-4(3H)-one <=> 5-Amino-6-(5'-phosphoribosylamino)uracil. 2,5-Diamino-6-(5-phospho-D-ribosylamino)pyrimidin-4(3H)-one + H2O <=> 5-Amino-6-(5'-phosphoribosylamino)uracil + Ammonia (R03459, EC 3.5.4.26). Catalysed by diaminohydroxyphosphoribosylaminopyrimidine deaminase / 5-amino-6-(5-phosphoribosylamino)uracil reductase: ribD (AWOD_I_0669).
(3) 5-Amino-6-(5'-phosphoribosylamino)uracil <=> 5-Amino-6-(5'-phospho-D-ribitylamino)uracil. 5-Amino-6-(5'-phospho-D-ribitylamino)uracil + NADP+ <=> 5-Amino-6-(5'-phosphoribosylamino)uracil + NADPH + H+ (R03458, EC 1.1.1.193). Catalysed by diaminohydroxyphosphoribosylaminopyrimidine deaminase / 5-amino-6-(5-phosphoribosylamino)uracil reductase: ribD.
(4) 5-Amino-6-(5'-phospho-D-ribitylamino)uracil <=> 5-Amino-6-(1-D-ribitylamino)uracil. Reaction R07280. No gene is listed for this step.
(5) New starting compound: D-Ribulose 5-phosphate <=> L-3,4-Dihydroxybutan-2-one 4-phosphate. D-Ribulose 5-phosphate <=> L-3,4-Dihydroxybutan-2-one 4-phosphate + Formate (R07281, EC 4.1.99.12). Catalysed by 3,4-dihydroxy 2-butanone 4-phosphate synthase / GTP cyclohydrolase II: ribBA.
(6) 5-Amino-6-(1-D-ribitylamino)uracil + L-3,4-Dihydroxybutan-2-one 4-phosphate <=> 6,7-Dimethyl-8-(D-ribityl)lumazine. 5-Amino-6-(1-D-ribitylamino)uracil + L-3,4-Dihydroxybutan-2-one 4-phosphate <=> 6,7-Dimethyl-8-(D-ribityl)lumazine + 2 H2O + Orthophosphate (R04457, EC 2.5.1.78). Catalysed by 6,7-dimethyl-8-ribityllumazine synthase: ribH (AWOD_I_0672).
(7) 6,7-Dimethyl-8-(D-ribityl)lumazine <=> Riboflavin. 2 6,7-Dimethyl-8-(D-ribityl)lumazine <=> Riboflavin + 5-Amino-6-(1-D-ribitylamino)uracil (R00066, EC 2.5.1.9). Catalysed by riboflavin synthase: ribC (AWOD_I_0670), ribE (AWOD_I_1226).
(8) Riboflavin <=> FMN. ATP + Riboflavin <=> ADP + FMN (R00549, EC 2.7.1.26). Catalysed by riboflavin kinase / FMN adenylyltransferase: ribF (AWOD_I_2214).
(9) FMN <=> FAD. ATP + FMN <=> Diphosphate + FAD (R00161, EC 2.7.7.2). Catalysed by riboflavin kinase / FMN adenylyltransferase: ribF.

Reaction sequence 17 (genes listed for only part of it)
(1) L-Aspartate <=> 4-Phospho-L-aspartate. Reaction R00480 (AWOD_II_1285, lysC, thrA, metL), as in step 1 of reaction sequence 9.
(2) 4-Phospho-L-aspartate <=> L-Aspartate 4-semialdehyde. Reaction R02291 (AWOD_I_1767, asd), as in step 2 of reaction sequence 9.
(3) L-Aspartate 4-semialdehyde <=> (2S,4S)-4-Hydroxy-2,3,4,5-tetrahydrodipicolinate. L-Aspartate 4-semialdehyde + Pyruvate <=> (2S,4S)-4-Hydroxy-2,3,4,5-tetrahydrodipicolinate + H2O (R10147, EC 4.3.3.7). Catalysed by 4-hydroxy-tetrahydrodipicolinate synthase: dapA (AWOD_I_2036).
(4) (2S,4S)-4-Hydroxy-2,3,4,5-tetrahydrodipicolinate <=> 2,3,4,5-Tetrahydrodipicolinate. 2,3,4,5-Tetrahydrodipicolinate + NAD+ + H2O <=> (2S,4S)-4-Hydroxy-2,3,4,5-tetrahydrodipicolinate + NADH + H+ (R04198, EC 1.17.1.8). Catalysed by 4-hydroxy-tetrahydrodipicolinate reductase: dapB (AWOD_I_2209). Alternatively: 2,3,4,5-Tetrahydrodipicolinate + NADP+ + H2O <=> (2S,4S)-4-Hydroxy-2,3,4,5-tetrahydrodipicolinate + NADPH + H+ (R04199, EC 1.17.1.8). Catalysed by 4-hydroxy-tetrahydrodipicolinate reductase: dapB.
(5) 2,3,4,5-Tetrahydrodipicolinate <=> LL-2,6-Diaminoheptanedioate. Reaction R07613. No gene is listed for this step.
(6) LL-2,6-Diaminoheptanedioate <=> meso-2,6-Diaminoheptanedioate (R02735, EC 5.1.1.7). Catalysed by diaminopimelate epimerase: dapF (AWOD_I_2568).
(7) meso-2,6-Diaminoheptanedioate <=> L-Lysine. meso-2,6-Diaminoheptanedioate <=> L-Lysine + CO2 (R00451, EC 4.1.1.20). Catalysed by diaminopimelate decarboxylase: pvsE (AWOD_I_1563), lysA (AWOD_I_2569).

Reaction sequence 18 (genes listed for only part of it)
(1) L-Glutamyl-tRNA(Glu) <=> (S)-4-Amino-5-oxopentanoate. Reaction R04109 (hemA), as in step 2 of reaction sequence 1.
(2) (S)-4-Amino-5-oxopentanoate <=> 5-Aminolevulinate. Reaction R02272 (hemL), as in step 3 of reaction sequence 1.
(3) 5-Aminolevulinate <=> Porphobilinogen. Reaction R00036 (hemB), as in step 4 of reaction sequence 1.
(4) Porphobilinogen <=> Hydroxymethylbilane. Reaction R00084 (hemC), as in step 5 of reaction sequence 1.
(5) Hydroxymethylbilane <=> Uroporphyrinogen III. Reaction R03165 (hemD), as in step 6 of reaction sequence 1.
(6) Uroporphyrinogen III <=> Precorrin 2. 2 S-Adenosyl-L-methionine + Uroporphyrinogen III <=> 2 S-Adenosyl-L-homocysteine + Precorrin 2 (R03194, EC 2.1.1.107). Catalysed by uroporphyrin-III C-methyltransferase: cysG (AWOD_I_0743); uroporphyrin-III C-methyltransferase: hemX (AWOD_I_0066).
(7) Precorrin 2 <=> Sirohydrochlorin. Precorrin 2 + NAD+ <=> Sirohydrochlorin + NADH + H+ (R03947, EC 1.3.1.76). Catalysed by precorrin-2 dehydrogenase: AWOD_I_1625.
(8) Sirohydrochlorin <=> Siroheme. Reaction R02864. No gene is listed for this step.

Reaction sequence 19 (genes listed for only part of it)
(1) D-Ribulose 1,5-bisphosphate <=> 2-Phosphoglycolate + 3-Phospho-D-glycerate. Reaction R03140. No gene is listed for this step.
(2) 2-Phosphoglycolate <=> Glycolate. 2-Phosphoglycolate + H2O <=> Glycolate + Orthophosphate (R01334, EC 3.1.3.18). Catalysed by phosphoglycolate phosphatase: gph (AWOD_I_0313).
(3) Glycolate + Oxygen <=> Glyoxylate + Hydrogen peroxide. Reaction R00475. No gene is listed for this step.
(4) Hydrogen peroxide <=> Oxygen. 2 Hydrogen peroxide <=> Oxygen + 2 H2O (R00009, EC 1.11.1.6). Catalysed by catalase: catA (AWOD_II_0020).
(5) From the product of step 3: Glyoxylate + L-Glutamate <=> 2-Oxoglutarate + Glycine. Glycine + 2-Oxoglutarate <=> Glyoxylate + L-Glutamate (R00372, EC 2.6.1.44, 2.6.1.-). Catalysed by alanine-glyoxylate transaminase / serine-glyoxylate transaminase / serine-pyruvate transaminase: AWOD_I_2334; 2-aminoadipate transaminase: AWOD_II_0970.
Alternative to step 5: Glyoxylate => Glycine. L-Alanine + Glyoxylate <=> Pyruvate + Glycine (R00369, EC 2.6.1.44, 2.6.1.-). Catalysed by alanine-glyoxylate transaminase / serine-glyoxylate transaminase / serine-pyruvate transaminase: AWOD_I_2334; 2-aminoadipate transaminase: AWOD_II_0970.
(6) Glycine <=> L-Serine. 5,10-Methylenetetrahydrofolate + Glycine + H2O <=> Tetrahydrofolate + L-Serine (R00945, EC 2.1.2.1). Catalysed by glycine hydroxymethyltransferase: glyA (AWOD_I_0664).
(7) L-Serine + Glyoxylate <=> Hydroxypyruvate + Glycine (R00588, EC 2.6.1.45). Catalysed by alanine-glyoxylate transaminase / serine-glyoxylate transaminase / serine-pyruvate transaminase: AWOD_I_2334.
(8) Hydroxypyruvate <=> D-Glycerate. Reaction R01388 or R01392. No gene is listed for this step.
(9) D-Glycerate <=> 3-Phospho-D-glycerate. Reaction R01514. No gene is listed for this step.
(10) From the product of step 7: Glycine <=> Ammonia. Glycine + Tetrahydrofolate + NAD+ <=> 5,10-Methylenetetrahydrofolate + Ammonia + CO2 + NADH + H+ (R01221, EC 1.4.1.27). Catalysed by glycine cleavage system P protein (glycine dehydrogenase): gcvP (AWOD_II_0445); dihydrolipoyl dehydrogenase: AWOD_I_0299, lpdA (AWOD_I_0418); glycine cleavage system T protein (aminomethyltransferase): AWOD_II_0448; glycine cleavage system H protein: gcvH (AWOD_II_0446).

Reaction sequence 20 (genes listed for only part of it)
(1) Ammonia <=> L-Glutamine. ATP + L-Glutamate + Ammonia <=> ADP + Orthophosphate + L-Glutamine (R00253, EC 6.3.1.2). Catalysed by glutamine synthetase: glnA (AWOD_I_0097).
(2) L-Glutamine <=> Carbamoyl phosphate. 2 ATP + L-Glutamine + HCO3- + H2O <=> 2 ADP + Orthophosphate + L-Glutamate + Carbamoyl phosphate (R00575, EC 6.3.5.5). Catalysed by carbamoyl-phosphate synthase large subunit: carB (AWOD_I_2207); carbamoyl-phosphate synthase small subunit: carA (AWOD_I_2208).
(3) Carbamoyl phosphate <=> L-Citrulline. Carbamoyl phosphate + L-Ornithine <=> Orthophosphate + L-Citrulline (R01398, EC 2.1.3.3). Catalysed by ornithine carbamoyltransferase: argI (AWOD_I_2278).
(4) L-Citrulline <=> N-(L-Arginino)succinate. ATP + L-Citrulline + L-Aspartate <=> AMP + Diphosphate + N-(L-Arginino)succinate (R01954, EC 6.3.4.5). Catalysed by argininosuccinate synthase: argG (AWOD_I_0296).
(5) N-(L-Arginino)succinate <=> L-Arginine. N-(L-Arginino)succinate <=> Fumarate + L-Arginine (R01086, EC 4.3.2.1). Catalysed by argininosuccinate lyase / amino-acid N-acetyltransferase: argHA (AWOD_I_0297).
(6) L-Arginine <=> CO2 + Ammonia. Reaction R13308. No gene is listed for this step.

Reaction sequence 21 (genes listed for only part of it)
(1) L-Valine <=> 3-Methyl-2-oxobutanoic acid. Reaction R01214. No gene is listed for this step.
(2) 3-Methyl-2-oxobutanoic acid <=> 2-Dehydropantoate. 5,10-Methylenetetrahydrofolate + 3-Methyl-2-oxobutanoic acid + H2O <=> Tetrahydrofolate + 2-Dehydropantoate (R01226, EC 2.1.2.11). Catalysed by 3-methyl-2-oxobutanoate hydroxymethyltransferase: panB (AWOD_I_0427).
(3) 2-Dehydropantoate <=> (R)-Pantoate. (R)-Pantoate + NADP+ <=> 2-Dehydropantoate + NADPH + H+ (R02472, EC 1.1.1.169). Catalysed by 2-dehydropantoate 2-reductase: panE (AWOD_I_0689).
(4) New starting compound: L-Aspartate <=> beta-Alanine. L-Aspartate <=> beta-Alanine + CO2 (R00489, EC 4.1.1.11). Catalysed by aspartate 1-decarboxylase: AWOD_I_0874.
(5) (R)-Pantoate + beta-Alanine <=> Pantothenate. ATP + (R)-Pantoate + beta-Alanine <=> AMP + Diphosphate + Pantothenate (R02473, EC 6.3.2.1). Catalysed by pantoate--beta-alanine ligase: panC (AWOD_I_0426).

Reaction sequence 22 (genes listed for only part of it)
(1) D-Glucose 1-phosphate <=> ADP-glucose. ATP + D-Glucose 1-phosphate <=> Diphosphate + ADP-glucose (R00948, EC 2.7.7.27). Catalysed by glucose-1-phosphate adenylyltransferase: glgC (AWOD_II_0906).
(2) ADP-glucose <=> Amylose. ADP-glucose + Amylose <=> ADP + Amylose (R02421, EC 2.4.1.21). Catalysed by starch synthase: glgA (AWOD_II_0905).
(3) Amylose <=> Starch (R02110, EC 2.4.1.18). Catalysed by 1,4-alpha-glucan branching enzyme: glgB (AWOD_II_0908).
(4) Starch <=> Maltodextrin. Starch + n H2O <=> (n+1) Maltodextrin (R11261, EC 3.2.1.68). Catalysed by isoamylase: AWOD_II_0901.
(5) Maltodextrin <=> 1-alpha-D-[(1->4)-alpha-D-Glucosyl](n-1)-alpha-D-glucopyranoside. Reaction R01824. No gene is listed for this step.
(6) 1-alpha-D-[(1->4)-alpha-D-Glucosyl](n-1)-alpha-D-glucopyranoside <=> alpha,alpha-Trehalose. Reaction R11256. No gene is listed for this step.

Further reactions
3-Oxo-OPC8-CoA <=> OPC6-CoA. OPC6-CoA + Acetyl-CoA <=> CoA + 3-Oxo-OPC8-CoA (R07891, EC 2.3.1.16). Catalysed by acetyl-CoA acyltransferase: fadA (AWOD_I_0024), fadI (AWOD_I_1932).
3-Oxo-OPC6-CoA <=> OPC4-CoA. OPC4-CoA + Acetyl-CoA <=> CoA + 3-Oxo-OPC6-CoA (R07895, EC 2.3.1.16). Catalysed by acetyl-CoA acyltransferase: fadA, fadI.
3-Oxo-OPC4-CoA <=> (+)-7-Isojasmonic acid CoA. (+)-7-Isojasmonic acid CoA + Acetyl-CoA <=> CoA + 3-Oxo-OPC4-CoA (R07899, EC 2.3.1.16). Catalysed by acetyl-CoA acyltransferase: fadA, fadI.
Acetyl-CoA <=> Acetoacetyl-CoA. 2 Acetyl-CoA <=> CoA + Acetoacetyl-CoA (R00238, EC 2.3.1.16). Catalysed by acetyl-CoA acyltransferase: fadA, fadI.
(S)-3-Hydroxy-3-methylglutaryl-CoA <=> (R)-Mevalonate. (R)-Mevalonate + CoA + 2 NADP+ <=> (S)-3-Hydroxy-3-methylglutaryl-CoA + 2 NADPH + 2 H+ (R02082, EC 1.1.1.34). Catalysed by hydroxymethylglutaryl-CoA reductase (NADPH): AWOD_II_0948.
trans-Anhydromevalonate 5-phosphate <=> Isopentenyl phosphate. trans-Anhydromevalonate 5-phosphate <=> Isopentenyl phosphate + CO2 (R12895, EC 4.1.1.126). Catalysed by flavin prenyltransferase: AWOD_I_2412.
D-Fructose 6-phosphate <=> D-Mannose 6-phosphate. D-Mannose 6-phosphate <=> D-Fructose 6-phosphate (R00772, EC 5.3.1.8). Catalysed by mannose-6-phosphate isomerase: manA (AWOD_II_0107), manA (AWOD_II_0373).
D-Mannose 6-phosphate <=> D-Mannose 1-phosphate (R01818, EC 5.4.2.8). Catalysed by phosphomannomutase: AWOD_I_1051.
Anthraniloyl-CoA <=> 2-Methylquinolin-4-ol. Anthraniloyl-CoA + 2 Malonyl-CoA <=> 2-Methylquinolin-4-ol + 3 CO2 + 3 CoA (R12049, EC 2.3.1.-). Catalysed by acyl carrier protein: AWOD_I_0813, AWOD_I_1836.
Indoleglycerol phosphate <=> Indole. Indoleglycerol phosphate <=> Indole + D-Glyceraldehyde 3-phosphate (R02340, EC 4.2.1.20). Catalysed by tryptophan synthase alpha chain: trpA; tryptophan synthase beta chain: trpB.
L-Methionine <=> S-Adenosyl-L-methionine. Orthophosphate + Diphosphate + S-Adenosyl-L-methionine <=> ATP + L-Methionine + H2O (R00177, EC 2.5.1.6). Catalysed by S-adenosylmethionine synthetase: metK (AWOD_I_2246).
Prephenate <=> L-Arogenate. Oxaloacetate + L-Arogenate <=> L-Aspartate + Prephenate (R01731, EC 2.6.1.57). Catalysed by aromatic-amino-acid transaminase: aspC.
L-Arogenate <=> L-Phenylalanine. L-Arogenate <=> L-Phenylalanine + H2O + CO2 (R00691, EC 4.2.1.51). Catalysed by chorismate mutase / prephenate dehydratase: pheA.
L-Glutamate + L-Cysteine => gamma-L-Glutamyl-L-cysteine. ATP + L-Glutamate + L-Cysteine <=> ADP + Orthophosphate + gamma-L-Glutamyl-L-cysteine (R00894, EC 6.3.2.2). Catalysed by glutamate---cysteine ligase: gshA (AWOD_I_0521).
trans,trans-Farnesyl diphosphate <=> di-trans,poly-cis-Undecaprenyl diphosphate. trans,trans-Farnesyl diphosphate + 8 Isopentenyl diphosphate <=> di-trans,poly-cis-Undecaprenyl diphosphate + 8 Diphosphate (R06447, EC 2.5.1.31). Catalysed by undecaprenyl diphosphate synthase: uppS (AWOD_I_2076).
trans,trans-Farnesyl diphosphate <=> all-trans-Octaprenyl diphosphate. trans,trans-Farnesyl diphosphate + 5 Isopentenyl diphosphate <=> all-trans-Octaprenyl diphosphate + 5 Diphosphate (R09248, EC 2.5.1.90). Catalysed by octaprenyl-diphosphate synthase: ispB (AWOD_I_2401).
Acyl-carrier protein + Malonyl-CoA <=> Malonyl-[acyl-carrier protein]. Malonyl-CoA + Acyl-carrier protein <=> CoA + Malonyl-[acyl-carrier protein] (R01626, EC 2.3.1.39). Catalysed by [acyl-carrier-protein] S-malonyltransferase: fabD (AWOD_I_1864).
Acetyl-CoA <=> Malonyl-CoA. ATP + Acetyl-CoA + HCO3- <=> ADP + Orthophosphate + Malonyl-CoA (R00742, EC 6.4.1.2). Catalysed by acetyl-CoA carboxylase, biotin carboxylase subunit: accC (AWOD_I_2483); acetyl-CoA carboxylase carboxyl transferase subunit alpha: accA (AWOD_I_2064); acetyl-CoA carboxylase carboxyl transferase subunit beta: accD (AWOD_I_1813); acetyl-CoA carboxylase biotin carboxyl carrier protein: accB (AWOD_I_2482).
Acetate <=> Acetyl-CoA. ATP + Acetate + CoA <=> AMP + Diphosphate + Acetyl-CoA (R00235, EC 6.2.1.1). Catalysed by acetyl-CoA synthetase: acs (AWOD_I_2480).
Propanoyl-CoA + Acetyl-CoA <=> 2-Methylacetoacetyl-CoA. Propanoyl-CoA + Acetyl-CoA <=> CoA + 2-Methylacetoacetyl-CoA (R00927, EC 2.3.1.16). Catalysed by acetyl-CoA acyltransferase: fadA, fadI.
Malonyl-CoA <=> Dodecanoyl-[acyl-carrier protein]. Malonyl-CoA + Acetyl-CoA <=> Dodecanoyl-[acyl-carrier protein] (R11671). Catalysed by 3-oxoacyl-[acyl-carrier protein] reductase: fabG (AWOD_I_0825), fabG (AWOD_I_1863); [acyl-carrier-protein] S-malonyltransferase: fabD.
L-Aspartate <=> Oxaloacetate. L-Aspartate + 2-Oxoglutarate <=> Oxaloacetate + L-Glutamate (R00355, EC 2.6.1.1). Catalysed by aspartate aminotransferase: AWOD_II_0297.
Oxaloacetate <=> Phosphoenolpyruvate. ATP + Oxaloacetate <=> ADP + Phosphoenolpyruvate + CO2 (R00341, EC 4.1.1.49). Catalysed by phosphoenolpyruvate carboxykinase (ATP): pckA (AWOD_I_2561).
Pyruvate <=> Phosphoenolpyruvate. ATP + Pyruvate + H2O <=> AMP + Phosphoenolpyruvate + Orthophosphate (R00199, EC 2.7.9.2). Catalysed by pyruvate, water dikinase: AWOD_I_1424.
Pyruvate <=> Phosphoenolpyruvate. ATP + Pyruvate <=> ADP + Phosphoenolpyruvate (R00200, EC 2.7.1.40). Catalysed by pyruvate kinase: pykA (AWOD_II_0550), pykF (AWOD_I_0343).
Pyruvate <=> Acetyl-CoA. Pyruvate + CoA + NAD+ <=> Acetyl-CoA + CO2 + NADH + H+ (R00209, EC 1.2.1.104). Catalysed by pyruvate dehydrogenase E1 component: aceE (AWOD_I_0416); dihydrolipoyl dehydrogenase: AWOD_I_0299, lpdA; pyruvate dehydrogenase E2 component (dihydrolipoyllysine-residue acetyltransferase): aceF (AWOD_I_0417).
4-Coumarate <=> 4-Hydroxystyrene. 4-Coumarate <=> 4-Hydroxystyrene + CO2 (R02952, EC 4.1.1.102). Catalysed by flavin prenyltransferase: AWOD_I_2412.
L-Tyrosine <=> 3-(4-Hydroxyphenyl)pyruvate. L-Tyrosine + 2-Oxoglutarate <=> 3-(4-Hydroxyphenyl)pyruvate + L-Glutamate (R00734, EC 2.6.1.1, 2.6.1.57, 2.6.1.9). Catalysed by aspartate aminotransferase: AWOD_II_0297; histidinol-phosphate aminotransferase: hisC; aromatic-amino-acid transaminase: aspC.
Dimethylallyl diphosphate <=> tRNA containing 6-isopentenyladenosine. Dimethylallyl diphosphate + tRNA adenine <=> Diphosphate + tRNA containing 6-isopentenyladenosine (R01122, EC 2.5.1.75). Catalysed by tRNA dimethylallyltransferase: miaA (AWOD_I_0275).
Dimethylallyl diphosphate <=> 1-Hydroxy-2-methyl-2-butenyl 4-diphosphate. Dimethylallyl diphosphate + 2 Oxidized ferredoxin + H2O <=> 1-Hydroxy-2-methyl-2-butenyl 4-diphosphate + 2 Reduced ferredoxin + 2 H+ (R08210, EC 1.17.7.4). Catalysed by 4-hydroxy-3-methylbut-2-en-1-yl diphosphate reductase: ispH.
L-Valine <=> 3-Methyl-2-oxobutanoic acid. L-Valine + Pyruvate <=> 3-Methyl-2-oxobutanoic acid + L-Alanine (R01215, EC 2.6.1.66). Catalysed by valine--pyruvate aminotransferase: avtA (AWOD_I_0014); alanine-synthesizing transaminase: AWOD_I_1792.
L-Histidine <=> Histamine. L-Histidine <=> Histamine + CO2 (R01167, EC 4.1.1.22). Catalysed by histidine decarboxylase: AWOD_I_1509.
2-Oxoglutarate <=> Succinyl-CoA. 2-Oxoglutarate + CoA + NAD+ <=> Succinyl-CoA + CO2 + NADH + H+ (R08549, EC 1.2.1.105). Catalysed by 2-oxoglutarate dehydrogenase E1 component: sucA (AWOD_I_0790); dihydrolipoyl dehydrogenase: AWOD_I_0299, lpdA; 2-oxoglutarate dehydrogenase E2 component (dihydrolipoamide succinyltransferase): sucB (AWOD_I_0791).
L-Glutamate <=> 2-Oxoglutarate. 2 L-Glutamate + NADP+ <=> L-Glutamine + 2-Oxoglutarate + NADPH + H+ (R00114, EC 1.4.1.13). Catalysed by glutamate synthase (NADPH) large chain: gltB (AWOD_I_2204); glutamate synthase (NADPH) small chain: AWOD_I_2205.
L-Glutamate <=> L-Glutamyl 5-phosphate. ATP + L-Glutamate <=> ADP + L-Glutamyl 5-phosphate (R00239, EC 2.7.2.11). Catalysed by glutamate 5-kinase: proB (AWOD_I_0711).
L-Glutamate <=> N-Acetyl-L-glutamate. Acetyl-CoA + L-Glutamate <=> CoA + N-Acetyl-L-glutamate (R00259, EC 2.3.1.1). Catalysed by argininosuccinate lyase / amino-acid N-acetyltransferase: argHA; amino-acid N-acetyltransferase: argA (AWOD_I_0567).
N-Acetyl-L-glutamate <=> N-Acetyl-L-glutamate 5-phosphate. ATP + N-Acetyl-L-glutamate <=> ADP + N-Acetyl-L-glutamate 5-phosphate (R02649, EC 2.7.2.8). Catalysed by acetylglutamate kinase: argB (AWOD_I_0295).
L-Glutamate + L-Aspartate 4-semialdehyde <=> 2-Oxoglutarate + L-2,4-Diaminobutanoate (R06977, EC 2.6.1.76). Catalysed by diaminobutyrate-2-oxoglutarate transaminase: ectB (AWOD_II_1283), AWOD_I_1746.
Uroporphyrinogen I <=> Coproporphyrinogen I. Uroporphyrinogen I <=> Coproporphyrinogen I + 4 CO2 (R04972, EC 4.1.1.37). Catalysed by uroporphyrinogen decarboxylase: hemE.
Heme <=> Biliverdin-IX-delta. Heme + 3 Reduced acceptor + 3 Oxygen <=> Biliverdin-IX-delta + CO + Fe2+ + 3 Acceptor + 3 H2O (R11816, EC 1.14.99.58). Catalysed by heme oxygenase (biliverdin-IX-beta and delta-forming): huvZ (AWOD_I_1441).
3-Phospho-D-glycerate <=> 3-Phospho-D-glyceroyl phosphate. ATP + 3-Phospho-D-glycerate <=> ADP + 3-Phospho-D-glyceroyl phosphate (R01512, EC 2.7.2.3). Catalysed by phosphoglycerate kinase: pgk (AWOD_I_2242).
3-Phospho-D-glycerate <=> 3-Phosphonooxypyruvate. 3-Phospho-D-glycerate + NAD+ <=> 3-Phosphonooxypyruvate + NADH + H+ (R01513, EC 1.1.1.95). Catalysed by D-3-phosphoglycerate dehydrogenase / 2-oxoglutarate reductase: serA (AWOD_I_2187).
L-Serine <=> Pyruvate. L-Serine <=> Pyruvate + Ammonia (R00220, EC 4.3.1.17, 4.3.1.19). Catalysed by L-serine dehydratase: sdaA (AWOD_II_1157), sdaA (AWOD_I_1164); threonine dehydratase: ilvA (AWOD_I_2625).
L-Serine <=> O-Phospho-L-serine. O-Phospho-L-serine + H2O <=> L-Serine + Orthophosphate (R00582, EC 3.1.3.3). Catalysed by phosphoserine phosphatase: serB (AWOD_I_0502).
O-Phospho-L-serine <=> 3-Phosphonooxypyruvate. O-Phospho-L-serine + 2-Oxoglutarate <=> 3-Phosphonooxypyruvate + L-Glutamate (R04173, EC 2.6.1.52). Catalysed by phosphoserine aminotransferase: serC (AWOD_I_0881).
L-Cystathionine <=> L-Homocysteine. L-Cystathionine + H2O <=> L-Homocysteine + Ammonia + Pyruvate (R01286, EC 4.4.1.13). Catalysed by cysteine-S-conjugate beta-lyase: metC (AWOD_I_1173).
L-Homocysteine <=> L-Methionine. 5-Methyltetrahydrofolate + L-Homocysteine <=> Tetrahydrofolate + L-Methionine (R00946, EC 2.1.1.13). Catalysed by 5-methyltetrahydrofolate--homocysteine methyltransferase: metH (AWOD_I_2336).
2-(2'-Methylthio)ethylmalic acid <=> 3-(2'-Methylthio)ethylmalic acid (R08620, EC 4.2.1.170). Catalysed by 3-isopropylmalate/(R)-2-methylmalate dehydratase large subunit: leuC.
L-Homocysteine <=> L-Methionine. 5-Methyltetrahydropteroyltri-L-glutamate + L-Homocysteine <=> Tetrahydropteroyltri-L-glutamate + L-Methionine (R04405, EC 2.1.1.14). Catalysed by 5-methyltetrahydropteroyltriglutamate--homocysteine methyltransferase: metE (AWOD_I_1844).
D-Glycerate <=> 2-Phospho-D-glycerate. D-Glycerate + ATP <=> 2-Phospho-D-glycerate + ADP (R08572, EC 2.7.1.165). Catalysed by glycerate 2-kinase: glxK (AWOD_I_0438).
2-Phospho-D-glycerate <=> Phosphoenolpyruvate. 2-Phospho-D-glycerate <=> Phosphoenolpyruvate + H2O (R00658, EC 4.2.1.11). Catalysed by enolase 1/2/3: eno (AWOD_I_2155).
2-Phospho-D-glycerate <=> 3-Phospho-D-glycerate (R01518, EC 5.4.2.12). Catalysed by 2,3-bisphosphoglycerate-independent phosphoglycerate mutase: gpmI (AWOD_I_2473).
Ammonia <=> L-Glutamine. L-Glutamine + H2O <=> L-Glutamate + Ammonia (R00256, EC 3.5.1.2, 6.3.5.5). Catalysed by glutaminase: glsA (AWOD_I_2262); carbamoyl-phosphate synthase large subunit: carB; carbamoyl-phosphate synthase small subunit: carA.
L-Proline <=> (S)-1-Pyrroline-5-carboxylate. L-Proline + NAD+ <=> (S)-1-Pyrroline-5-carboxylate + NADH + H+ (R01248, EC 1.5.1.2). Catalysed by pyrroline-5-carboxylate reductase: proC (AWOD_I_2256).
L-Proline <=> (S)-1-Pyrroline-5-carboxylate. L-Proline + NADP+ <=> (S)-1-Pyrroline-5-carboxylate + NADPH + H+ (R01251, EC 1.5.1.2). Catalysed by pyrroline-5-carboxylate reductase: proC.
L-Proline <=> (S)-1-Pyrroline-5-carboxylate. L-Proline + Quinone <=> (S)-1-Pyrroline-5-carboxylate + Hydroquinone (R01253, EC 1.5.5.2). Catalysed by RHH-type transcriptional regulator, proline utilization regulon repressor / proline dehydrogenase / delta 1-pyrroline-5-carboxylate dehydrogenase: putA (AWOD_II_0939).
ATP + Glycerol <=> ADP + sn-Glycerol 3-phosphate (R00847, EC 2.7.1.30). Catalysed by glycerol kinase: glpK (AWOD_II_1097).
CDP-diacylglycerol <=> Phosphatidylserine. CDP-diacylglycerol + L-Serine <=> CMP + Phosphatidylserine (R01800, EC 2.7.8.8). Catalysed by CDP-diacylglycerol---serine O-phosphatidyltransferase: pssA (AWOD_I_2513).
Phosphatidylserine <=> Phosphatidylethanolamine. Phosphatidylserine <=> Phosphatidylethanolamine + CO2 (R02055, EC 4.1.1.65). Catalysed by phosphatidylserine decarboxylase: psd (AWOD_I_0268).
Phosphatidate <=> CDP-diacylglycerol. CTP + Phosphatidate <=> Diphosphate + CDP-diacylglycerol (R01799, EC 2.7.7.41). Catalysed by phosphatidate cytidylyltransferase: AWOD_II_1214, cdsA (AWOD_I_2075).
Phosphatidate <=> 1-Acyl-sn-glycerol 3-phosphate. Phosphatidate + CoA <=> 1-Acyl-sn-glycerol 3-phosphate + Acyl-CoA (R02241, EC 2.3.1.51). Catalysed by 1-acyl-sn-glycerol-3-phosphate acyltransferase: plsC (AWOD_I_2283).
1,2-Diacyl-sn-glycerol <=> Phosphatidate. ATP + 1,2-Diacyl-sn-glycerol <=> ADP + Phosphatidate (R02240, EC 2.7.1.107). Catalysed by diacylglycerol kinase (ATP): dgkA (AWOD_I_1091), dgkA (AWOD_I_2267).

The pathway described above: Biosynthesis of secondary metabolites - Aliivibrio wodanis
KEGG pathway awd01110
